One subsystem of AGORA2 Myroides odoratimimus CCUG 12700, a genome-scale metabolic model of Myroides odoratimimus CCUG 12700, version 2.01: 18 reactions and 15 genes.
Reactions are grouped by the subsystem they have in other AGORA2 strains.

- 5 Methyltetrahydropteroyltri L glutamate + S-Adenosyl-L-homocysteine + H+ <=> S-Adenosyl-L-methionine + Tetrahydropteroyltri L glutamate in the cytoplasm. Methyltransferase (EC 2.1.1.-), encoded by HMPREF9713_RS00785.
- S-Adenosyl-L-homocysteine + H2O <=> Adenine + S-Ribosyl-L-homocysteine in the cytoplasm. S-adenosylhomocysteine nucleosidase reversible (EC 3.2.2.9), encoded by HMPREF9713_RS11045 and HMPREF9713_RS11045.
- S-Ribosyl-L-homocysteine => 4,5-dihydroxy-2,3-pentanedione + L-homocysteine in the cytoplasm. S-ribosylhomocysteine cleavage enzyme (EC 4.4.1.21), no gene assigned.
- O-Acetyl-L-homoserine + Reduced thioredoxin + thiosulfate(2-) <=> Acetate + H+ + L-homocysteine + Sulfite + Oxidized thioredoxin in the cytoplasm. O-Acetyl-L-homoserine acetate-lyase (EC 2.5.1.49), encoded by HMPREF9713_RS12095 or HMPREF9713_RS12115.
- O-Acetyl-L-serine + Reduced thioredoxin + thiosulfate(2-) <=> Acetate + L-cysteine + H+ + Sulfite + Oxidized thioredoxin in the cytoplasm. cysteine synthase (Thiosulfate) (EC 2.5.1.47), encoded by HMPREF9713_RS04735 or HMPREF9713_RS01635.
- L-cysteine + H2O => Hydrogen sulfide + Ammonium + Pyruvate in the cytoplasm. Cysteine Desulfhydrase (EC 4.4.1.1), encoded by HMPREF9713_RS12110.
- O-Acetyl-L-homoserine + Hydrogen sulfide => Acetate + H+ + L-homocysteine in the cytoplasm. O-acetylhomoserine (thiol)-lyase (EC 2.5.1.49), encoded by HMPREF9713_RS12115 or HMPREF9713_RS12095.
- L-homocysteine + L-serine => L-cystathionine + H2O in the cytoplasm. Cystathionine Beta-Synthase (EC 4.2.1.22), encoded by HMPREF9713_RS09245.
- L-cystathionine + H2O => 2-Oxobutanoate + L-cysteine + Ammonium in the cytoplasm. Cystathionine G-Lyase (EC 4.4.1.1), encoded by HMPREF9713_RS12110.
- 5-Methyltetrahydrofolate + L-homocysteine <=> H+ + L-methionine + 5,6,7,8-Tetrahydrofolate in the cytoplasm. 5-MethyltetrahydrofolateL-homocysteine S-methyltransferase (EC 2.1.1.13), encoded by HMPREF9713_RS12090.
- ATP + H2O + L-methionine => S-Adenosyl-L-methionine + phosphate + Diphosphate in the cytoplasm. Methionine Adenosyltransferase (EC 2.5.1.6), encoded by HMPREF9713_RS07880.
- L-Methionine Sulfoxide + Reduced thioredoxin <=> H2O + L-methionine + Oxidized thioredoxin in the cytoplasm. L-methionine-S-oxide reductase, reversible (EC 1.8.4.13, 1.8.4.14), encoded by HMPREF9713_RS04160.
- 5 Methyltetrahydropteroyltri L glutamate + L-homocysteine => L-methionine + Tetrahydropteroyltri L glutamate in the cytoplasm. 5 methyltetrahydropteroyltriglutamate homocysteine S methyltransferase (EC 2.1.1.14), encoded by HMPREF9713_RS00785.
- O-Acetyl-L-serine + Hydrogen sulfide => Acetate + L-cysteine + H+ in the cytoplasm. cysteine synthase (EC 2.5.1.47), encoded by HMPREF9713_RS01635 or HMPREF9713_RS04735.
- Hydrogen sulfide + O-Succinyl-L-homoserine => H+ + L-homocysteine + Succinate in the cytoplasm. O-succinylhomoserine lyase (H2S), irreversible (EC 4.2.99.9), encoded by HMPREF9713_RS12115 or HMPREF9713_RS12095.
- Phosphoadenosine phosphosulfate + Reduced thioredoxin => 2 H+ + adenosine 3,5-bismonophosphate(4-) + Sulfite + Oxidized thioredoxin in the cytoplasm. RE3009C, encoded by HMPREF9713_RS04715 and HMPREF9713_RS04715.
- Acetyl-CoA + L-serine => O-Acetyl-L-serine + CoA in the cytoplasm. Serine acetyltransferase (EC 2.3.1.30), encoded by HMPREF9713_RS01640 or HMPREF9713_RS04730.
- L-serine => Ammonium + Pyruvate in the cytoplasm. L-Serine Ammonia-Lyase Ec:4.3.1.17, encoded by HMPREF9713_RS08160 and HMPREF9713_RS08160.

Genes: HMPREF9713_RS00785, HMPREF9713_RS11045, HMPREF9713_RS12115, HMPREF9713_RS12095, HMPREF9713_RS12110, HMPREF9713_RS01635, HMPREF9713_RS04735, HMPREF9713_RS09245, HMPREF9713_RS07880, HMPREF9713_RS04160, HMPREF9713_RS12090, HMPREF9713_RS04715, HMPREF9713_RS01640, HMPREF9713_RS04730, HMPREF9713_RS08160

Subsystem: Methionine and cysteine metabolism